One subsystem of 334413.6 (emmamglass/PATHGENN), a genome-scale metabolic model of Finegoldia magna ATCC 29328: 79 reactions and 102 genes.
The model file names no subsystems; reactions are grouped by the subsystem or pathway that their identifiers have in BiGG, VMH, KEGG or MetaCyc, so a group may be only a fragment of its pathway.
Identifiers like fma:FMG_1016 are KEGG genes, often of other species, which seem to stand in for this genome's matching genes.

1. ATP:carbamate phosphotransferase, EC 2.7.2.2
   ADP + 2 H+ + Carbamoylphosphate -> CO2 + NH3 + ATP  (cytosol)
   Genes: fma:FMG_1016

2. Deoxyadenosine 5'-Triphosphate:Dna Deoxynucleotidyltransferase (Dna-Directed), EC 2.7.7.7
   PPi -> dATP  (cytosol)
   Genes: mesp:C1M53_11155 or fma:FMG_0512 or got:AXE85_05415 or mlac:CP520_03075 or fma:FMG_1126 or fma:FMG_0787 or san:gbs1312 or tta:Theth_0585 or rgn:RGna_12450 or lbj:LBJ_3001 or sti:Sthe_0940 or fma:FMG_0731 or fma:FMG_0343 or fma:FMG_1003 or fma:FMG_0002

3. dATP:pyruvate 2-O-phosphotransferase, EC 2.7.1.40
   Phosphoenolpyruvate + H+ + dADP <-> Pyruvate + dATP  (cytosol)
   Genes: fma:FMG_1001

4. GTP:pyruvate 2-O-phosphotransferase, EC 2.7.1.40
   Phosphoenolpyruvate + GDP + H+ <-> Pyruvate + GTP  (cytosol)
   Genes: fma:FMG_1001

5. dATP:pyruvate O2-phosphotransferase, EC 2.7.1.40
   Phosphoenolpyruvate + H+ + dGDP <-> Pyruvate + dGTP  (cytosol)
   Genes: fma:FMG_1001

6. 2'-Deoxyguanosine 5'-triphosphate diphosphohydrolase, EC 3.6.1.-, 3.6.1.19
   H2O + dGTP -> PPi + 2 H+ + dGMP  (cytosol)
   Genes: fma:FMG_0573 or htq:FRZ44_51300

7. Dgmp Phosphotransferase, EC 2.7.4.12, 2.7.4.8
   dGMP + ATP + H+ <-> dGDP + ADP  (cytosol)
   Genes: fma:FMG_0657 or bhan:CGC63_09125

8. 2'-Deoxyguanosine 5'-diphosphate:oxidized-thioredoxin, EC 1.17.4.1
   GDP + trdrd <-> H2O + dGDP + trdox  (cytosol)
   Genes: fma:FMG_1236 or fma:FMG_1316

9. 2'-Deoxyadenosine 5'-Triphosphate:Oxydized-Thioredoxin 2'-Oxidoreductase, EC 1.17.4.2
   ATP + trdrd <-> H2O + dATP + trdox  (cytosol)
   Genes: cace:CACET_c36640

10. 2'-Deoxyguanosine 5'-Triphosphate:Oxydized-Thioredoxin 2'-Oxidoreductase, EC 1.17.4.2
   GTP + trdrd <-> H2O + dGTP + trdox  (cytosol)
   Genes: cace:CACET_c36640

11. dGTP triphosphohydrolase, EC 3.1.5.1
   H2O + dGTP <-> Triphosphate + Deoxyguanosine + H+  (cytosol)
   Genes: fma:FMG_0825

12. 2'-Deoxyadenosine 5'-diphosphate:oxidized-thioredoxin, EC 1.17.4.1
   ADP + trdrd <-> H2O + dADP + trdox  (cytosol)
   Genes: fma:FMG_1236 or fma:FMG_1316

13. Atp:Damp Phosphotransferase, EC 2.7.4.11, 2.7.4.3
   ATP + H+ + dAMP <-> dADP + ADP  (cytosol)
   Genes: fma:FMG_0176

14. 2'-Deoxyguanosine 5'-monophosphate phosphohydrolase, EC 3.1.3.5
   H2O + dGMP -> Deoxyguanosine + Phosphate  (cytosol)
   Genes: ocn:CUC15_17340 or flu:CHH17_05025 or nmk:CHR53_23625 or panc:E2636_11675 or gpa:GPA_27650 or bana:BARAN1_0251

15. Deoxyguanosine 5'-Triphosphate:Dna Deoxynucleotidyltransferase (Dna-Directed), EC 2.7.7.7
   PPi -> dGTP  (cytosol)
   Genes: mesp:C1M53_11155 or fma:FMG_0512 or got:AXE85_05415 or mlac:CP520_03075 or fma:FMG_1126 or fma:FMG_0787 or san:gbs1312 or tta:Theth_0585 or rgn:RGna_12450 or lbj:LBJ_3001 or sti:Sthe_0940 or fma:FMG_0731 or fma:FMG_0343 or fma:FMG_1003 or fma:FMG_0002

16. Adenylate Cyclase, Nucleus, EC 4.6.1.1
   ATP -> cAMP + PPi + H+  (cytosol)
   Genes: spkc:KC8_06955 or hau:Haur_2161 or ter:Tery_3412 or sulr:B649_05835 or fpf:DCC35_19885 or len:LEP3755_10520 or aba:Acid345_2395 or arp:NIES39_E02730 or rca:Rcas_3177 or lfs:HFV01_24045 or lbo:LBWT_16550 or bof:FQV39_14950 or fma:FMG_0704 or ccx:COCOR_04000 or msl:Msil_1887 or arp:NIES39_A07050

17. Adenosine 3',5'-Phosphate 5'-Nucleotidohydrolase, Nucleus, EC 3.1.4.17, 3.1.4.53
   H2O + cAMP -> AMP + H+  (cytosol)
   Genes: eio:H9L01_08020

18. Guanylate Cyclase, Nucleus, EC 4.6.1.1, 4.6.1.2
   GTP -> cGMP + PPi + H+  (cytosol)
   Genes: spkc:KC8_06955 or hau:Haur_2161 or ter:Tery_3412 or sulr:B649_05835 or fpf:DCC35_19885 or len:LEP3755_10520 or aba:Acid345_2395 or arp:NIES39_E02730 or rca:Rcas_3177 or lfs:HFV01_24045 or lbo:LBWT_16550 or bof:FQV39_14950 or fma:FMG_0704 or ccx:COCOR_04000 or msl:Msil_1887 or arp:NIES39_A07050

19. 3.6.4.9-RXN, EC 3.6.1.15, 3.6.1.3, 3.6.1.5
   H2O + ATP -> ADP + Phosphate + H+  (cytosol)
   Genes: dvl:Dvul_0060 or aaxa:NCTC10138_00241 or apv:Apar_0439 or saf:SULAZ_1426 or cfm:BJL90_02685 or fma:FMG_0399 or pmuc:ING2E5A_0623

20. 5'-Nucleotidase, EC 3.1.3.5
   H2O + AMP -> Adenosine + Phosphate  (cytosol)
   Genes: ocn:CUC15_17340 or flu:CHH17_05025 or nmk:CHR53_23625 or panc:E2636_11675 or gpa:GPA_27650 or bana:BARAN1_0251

21. Purine Nucleoside Phosphorylase, EC 2.4.2.1
   Phosphate + Adenosine <-> Adenine + Ribose 1-phosphate  (cytosol)
   Genes: fma:FMG_0404 or apv:Apar_0977

22. Deoxyadenosine:orthophosphate ribosyltransferase, EC 2.4.2.1
   Adenine + deoxyribose-1-phosphate -> Phosphate + Deoxyadenosine  (cytosol)
   Genes: fma:FMG_0404 or apv:Apar_0977

23. ADENPRIBOSYLTRAN-RXN, EC 2.4.2.7, 2.4.2.8
   PRPP + Adenine -> PPi + AMP + H+  (cytosol)
   Genes: syf:Synpcc7942_2454 or fma:FMG_0995 or fma:FMG_0397 or fma:FMG_0806

24. N-Ribosyladenine Ribohydrolase, EC 3.2.2.1, 3.2.2.7
   H2O + Adenosine <-> Adenine + beta-D-Ribofuranose  (cytosol)
   Genes: str:Sterm_3626

25. Amp Phosphoribohydrolase, EC 3.2.2.4
   H2O + AMP <-> alpha-D-Ribose 5-phosphate + Adenine  (cytosol)
   Genes: hmar:HVMH_2005

26. Guanosine ribohydrolase, EC 3.2.2.1
   H2O + Guanosine <-> beta-D-Ribofuranose + Guanine  (cytosol)
   Genes: str:Sterm_3626

27. Diphosphate 5-Phospho-Alpha-D-Ribosyltransferase, EC 2.4.2.22, 2.4.2.7, 2.4.2.8
   PRPP + Guanine -> PPi + H+ + GMP  (cytosol)
   Genes: fma:FMG_1031 or syf:Synpcc7942_2454 or fma:FMG_0995 or fma:FMG_0397 or fma:FMG_0806

28. Guanylate Kinase, EC 2.7.4.8
   GMP + ATP + H+ <-> GDP + ADP  (cytosol)
   Genes: fma:FMG_0657 or bhan:CGC63_09125

29. 5'-AMP nucleotidase, EC 3.1.3.5
   H2O + GMP <-> Guanosine + Phosphate  (cytosol)
   Genes: ocn:CUC15_17340 or flu:CHH17_05025 or nmk:CHR53_23625 or panc:E2636_11675 or gpa:GPA_27650 or bana:BARAN1_0251

30. Deoxyguanosine:orthophosphate ribosyltransferase, EC 2.4.2.1, 2.4.2.4
   deoxyribose-1-phosphate + Guanine -> Phosphate + Deoxyguanosine  (cytosol)
   Genes: fma:FMG_0404 or apv:Apar_0977

31. Purine Nucleoside Phosphorylase, EC 2.4.2.1, 2.4.2.15
   Guanine + Ribose 1-phosphate -> Phosphate + Guanosine  (cytosol)
   Genes: fma:FMG_0404 or apv:Apar_0977

32. Inosinase, EC 3.2.2.1, 3.2.2.2
   H2O + Inosine <-> HYXN + beta-D-Ribofuranose  (cytosol)
   Genes: str:Sterm_3626

33. Inosine:Phosphate Alpha-D-Ribosyltransferase, EC 2.4.2.1, 2.4.2.15
   HYXN + Ribose 1-phosphate -> Phosphate + Inosine  (cytosol)
   Genes: fma:FMG_0404 or apv:Apar_0977

34. 5'-AMP nucleotidase, EC 3.1.3.5, 3.1.3.99
   IMP + H2O <-> Inosine + Phosphate  (cytosol)
   Genes: ocn:CUC15_17340 or flu:CHH17_05025 or nmk:CHR53_23625 or panc:E2636_11675 or gpa:GPA_27650 or bana:BARAN1_0251

35. Deoxyinosine:orthophosphate ribosyltransferase, EC 2.4.2.1, 2.4.2.4
   HYXN + deoxyribose-1-phosphate -> Deoxyinosine + Phosphate  (cytosol)
   Genes: fma:FMG_0404 or apv:Apar_0977

36. Hypoxanthine Phosphoribosyltransferase, EC 2.4.2.8
   PRPP + HYXN -> PPi + H+ + IMP  (cytosol)
   Genes: fma:FMG_0995 or fma:FMG_0806

37. IMP dehydrogenase, EC 1.1.1.205
   H2O + NAD + IMP <-> NADH + H+ + XMP  (cytosol)
   Genes: fma:FMG_0309 or tpi:TREPR_0226

38. Xanthosine 5'-Phosphate Phosphohydrolase, EC 3.1.3.5
   H2O + XMP -> Xanthosine + Phosphate  (cytosol)
   Genes: ocn:CUC15_17340 or flu:CHH17_05025 or nmk:CHR53_23625 or panc:E2636_11675 or gpa:GPA_27650 or bana:BARAN1_0251

39. Gmp Synthetase, EC 6.3.4.1, 6.3.5.2
   ATP + NH3 + XMP -> PPi + AMP + 3 H+ + GMP  (cytosol)
   Genes: fma:FMG_0314

40. GMP synthase, EC 6.3.5.2
   H2O + ATP + L-Glutamine + XMP -> PPi + AMP + L-Glutamate + 3 H+ + GMP  (cytosol)
   Genes: fma:FMG_0314

41. ADENYLOSUCCINATE-SYNTHASE-RXN, EC 6.3.4.4
   GTP + L-Aspartate + IMP -> Adenylosuccinate + Phosphate + GDP + 2 H+  (cytosol)
   Genes: fma:FMG_0136

42. 6-N-(1,2-dicarboxyethyl)AMP AMP-lyase, EC 4.3.2.2
   Adenylosuccinate <-> AMP + Fumarate  (cytosol)
   Genes: fma:FMG_1358

43. 6-N-(1,2-Dicarboxyethyl)Amp Amp-Lyase, EC 4.3.2.2
   SAICAR <-> Fumarate + AICAR  (cytosol)
   Genes: fma:FMG_1358

44. 10-Formyltetrahydrofolate:5'-phosphoribosyl-5-amino-4-, EC 2.1.2.3
   AICAR + 10-Formyltetrahydrofolate <-> FAICAR + Tetrahydrofolate  (cytosol)
   Genes: fma:FMG_1360

45. Phosphoribosylglycinamide Formyltransferase, EC 2.1.2.2
   10-Formyltetrahydrofolate + GAR <-> H+ + Tetrahydrofolate + N-Formyl-GAR  (cytosol)
   Genes: fma:FMG_1361

46. Phosphoribosylformylglycinamidine Synthase, EC 6.3.5.3
   H2O + ATP + L-Glutamine + N-Formyl-GAR -> ADP + Phosphate + L-Glutamate + H+ + 5'-Phosphoribosylformylglycinamidine  (cytosol)
   Genes: fma:FMG_1359

47. Phosphoribosylformylglycinamidine Cyclo-Ligase, EC 6.3.3.1
   5'-Phosphoribosylformylglycinamidine + ATP <-> AIR + ADP + Phosphate + H+  (cytosol)
   Genes: ruk:A4V00_16220 or fma:FMG_0311

48. IMP 1,2-hydrolase (decyclizing), EC 2.1.2.3, 3.5.4.10
   FAICAR -> H2O + IMP  (cytosol)
   Genes: fma:FMG_1360

49. Hypoxanthine:Nad+ Oxidoreductase, EC 1.17.1.4
   H2O + NAD + HYXN <-> NADH + H+ + XAN  (cytosol)
   Genes: mtho:MOTHE_c19970 or bsu:BSU32510

50. Xmp:Pyrophosphate Phosphoribosyltransferase, EC 2.4.2.22, 2.4.2.8
   PRPP + XAN -> XMP + PPi + H+  (cytosol)
   Genes: fma:FMG_1031 or fma:FMG_0995 or fma:FMG_0806

51. Xanthosine:Orthophosphate Ribosyltransferase, EC 2.4.2.-, 2.4.2.1
   XAN + Ribose 1-phosphate -> Phosphate + Xanthosine  (cytosol)
   Genes: fma:FMG_0404 or apv:Apar_0977

52. Xanthine Dehydrogenase, EC 1.1.1.204, 1.17.1.4
   H2O + NAD + XAN <-> Urate + NADH + H+  (cytosol)
   Genes: mtho:MOTHE_c19970 or bsu:BSU32510

53. 2'-Deoxyadenosine 5'-monophosphate phosphohydrolase, EC 3.1.3.5
   dAMP + H2O -> Deoxyadenosine + Phosphate  (cytosol)
   Genes: ocn:CUC15_17340 or flu:CHH17_05025 or nmk:CHR53_23625 or panc:E2636_11675 or gpa:GPA_27650 or bana:BARAN1_0251

54. 2'-Deoxyinosine-5'-triphosphate pyrophosphohydrolase, EC 3.6.1.-, 3.6.1.19
   dITP + H2O -> dIMP + PPi + 2 H+  (cytosol)
   Genes: fma:FMG_0573 or htq:FRZ44_51300

55. XTP pyrophosphohydrolase, EC 3.6.1.-, 3.6.1.19, 3.6.1.66
   XTP + H2O -> PPi + 2 H+ + XMP  (cytosol)
   Genes: fma:FMG_0573 or htq:FRZ44_51300

56. GTP diphosphohydrolase (diphosphate-forming), EC 3.6.1.19, 3.6.1.8
   H2O + GTP -> PPi + 2 H+ + GMP  (cytosol)
   Genes: fma:FMG_0573 or htq:FRZ44_51300

57. Inosine 5'-triphosphate pyrophosphohydrolase, EC 3.6.1.-, 3.6.1.19, 3.6.1.8
   ITP + H2O -> PPi + 2 H+ + IMP  (cytosol)
   Genes: fma:FMG_0573 or htq:FRZ44_51300

58. Polyribonucleotide:Phosphate Guanylyltransferase, EC 2.7.7.8
   Phosphate -> GDP  (cytosol)
   Genes: fma:FMG_0761 or oar:OA238_c40830 or ped:ING2D1G_0790

59. Polyribonucleotide:Phosphate Adenylyltransferase, EC 2.7.7.8
   Phosphate -> ADP  (cytosol)
   Genes: fma:FMG_0761 or oar:OA238_c40830 or ped:ING2D1G_0790

60. Adenylokinase, EC 2.7.4.3
   ATP + AMP + H+ <-> 2 ADP  (cytosol)
   Genes: fma:FMG_0176

61. AMP polynucleotidylexotransferase, EC 2.7.7.19, 2.7.7.48, 2.7.7.6
   PPi -> ATP  (cytosol)
   Genes: fma:FMG_1117 or coo:CCU_27490 or fma:FMG_0658 or fma:FMG_0181 or fma:FMG_1118

62. Gtp:Rna Guanylyltransferase (Dna-Directed), EC 2.7.7.48, 2.7.7.6
   PPi -> GTP  (cytosol)
   Genes: fma:FMG_1117 or coo:CCU_27490 or fma:FMG_0658 or fma:FMG_0181 or fma:FMG_1118

63. 1-(5'-Phosphoribosyl)-5-Amino-4-Imidazolecarboxamide:Pyrophosphate Phosphoribosyltransferase, EC 2.4.2.7
   5-Amino-4-imidazolecarboxyamide + PRPP -> AICAR + PPi + H+  (cytosol)
   Genes: syf:Synpcc7942_2454 or fma:FMG_0397

64. Sulfate Adenylyltransferase, EC 2.7.7.4
   APS + PPi -> Sulfate + ATP  (cytosol)
   Genes: nmv:NITMOv2_0338 or hhl:Halha_2370 or ccm:Ccan_09130 or ksc:CD178_02331 or gak:X907_0578 or pmob:HG718_01310 or brk:CWS35_01960

65. Adenylylsulfate Kinase, EC 2.7.1.25
   ATP + APS <-> 3-phosphoadenylylsulfate + ADP + H+  (cytosol)
   Genes: nmv:NITMOv2_0338 or hhl:Halha_2370 or mup:A0256_17790 or ksc:CD178_02331 or gak:X907_0578 or pmob:HG718_01310 or brk:CWS35_01960

66. 2',3'-Cyclic GMP 3'-nucleotidohydrolase, EC 3.1.4.16
   2',3'-Cyclic GMP + H2O <-> Gp + H+  (cytosol)
   Genes: nmk:CHR53_23625

67. 3'-nucleotidase (GMP), EC 3.1.3.6
   H2O + Gp -> Phosphate + Guanosine  (cytosol)
   Genes: nmk:CHR53_23625

68. 2',3'-Cyclic AMP 3'-nucleotidohydrolase, EC 3.1.4.16
   2',3'-Cyclic AMP + H2O <-> 3'-AMP + H+  (cytosol)
   Genes: nmk:CHR53_23625

69. 3'-Adenosine monophosphate phosphohydrolase, EC 3.1.3.6
   H2O + 3'-AMP -> Phosphate + Adenosine  (cytosol)
   Genes: nmk:CHR53_23625

70. Gtp Diphosphokinase, EC 2.7.6.5
   ATP + GTP <-> Guanosine 5'-triphosphate,3'-diphosphate + AMP + 2 H+  (cytosol)
   Genes: bprl:CL2_16690 or fma:FMG_0810

71. Guanosine-5'-Triphosphate,3'-Diphosphate Pyrophosphatase, EC 3.6.1.11, 3.6.1.40
   H2O + Guanosine 5'-triphosphate,3'-diphosphate -> Phosphate + H+ + Guanosine 3',5'-bis(diphosphate)  (cytosol)
   Genes: fma:FMG_0440

72. Guanosine-3',5'-bis(diphosphate) 3'-pyrophosphohydrolase, EC 3.1.7.2
   Guanosine 3',5'-bis(diphosphate) + H2O -> PPi + GDP  (cytosol)
   Genes: fma:FMG_0810

73. Phosphoribosylaminoimidazole-Succinocarboxamide Synthetase, EC 6.3.2.6
   5'-Phosphoribosyl-4-carboxy-5-aminoimidazole + ATP + L-Aspartate -> ADP + Phosphate + 2 H+ + SAICAR  (cytosol)
   Genes: fma:FMG_1363

74. Glutamine Ribosylpyrophosphate 5-Phosphate Amidotransferase, EC 2.4.2.14
   H2O + L-Glutamine + PRPP -> 5-Phosphoribosylamine + PPi + L-Glutamate + H+  (cytosol)
   Genes: fma:FMG_1362

75. 5-carboxyamino-1-(5-phospho-D-ribosyl)imidazole carboxymutase, EC 5.4.99.18
   5'-Phosphoribosyl-4-carboxy-5-aminoimidazole -> 5-phosphoribosyl-5-carboxyaminoimidazole + H+  (cytosol)
   Genes: fma:FMG_0310

76. APS:ATP adenylyltransferase, EC 2.7.7.53
   ATP + APS -> AppppA + Sulfate + H+  (cytosol)
   Genes: apb:SAR116_1362

77. P1,P4-Bis(5'-Adenosyl)-Tetraphosphate Adenylohydrolase, EC 3.6.1.17, 3.6.1.61
   H2O + AppppA <-> ATP + AMP + H+  (cytosol)
   Genes: bts:Btus_1250

78. ADP:ATP adenylyltransferase, EC 2.7.7.53
   ATP + ADP -> Phosphate + H+ + AppppA  (cytosol)
   Genes: apb:SAR116_1362

79. Adp-Ribose Pyrophosphatase, EC 3.6.1.-, 3.6.1.13, 3.6.1.21
   ADPribose + H2O -> AMP + 2 H+ + ribose-5-phosphate  (cytosol)
   Genes: fma:FMG_0836

Subsystem: Purine metabolism